One subsystem of AGORA2 Streptococcus agalactiae FSL S3 268, a genome-scale metabolic model of Streptococcus agalactiae FSL S3 268, version 2.01: 19 reactions and 12 genes.

1. beta-fructofuranosidase, EC 3.2.1.26
   H2O + Sucrose 6-phosphate → D-Fructose + D-Glucose 6-phosphate  (cytosol)

2. glycogen synthase (ADPGlc), EC 2.4.1.21
   ADP alpha-D-glucoside(2-) → ADP + Glycogen + H+  (cytosol)
   Genes: SAG0044_RS116010

3. glycogen phosphorylase
   Glycogen + phosphate → D-Glucose 1-phosphate  (cytosol)
   Genes: SAG0044_RS114775 or glgP

4. 3 phospho D glyceroyl phosphate alpha D glucose 1 phosphate 6 phosphotransferase
   3-Phospho-D-glyceroyl phosphate + D-Glucose 1-phosphate → 3-Phospho-D-glycerate + Alpha-D-Glucose 1,6-bisphosphate  (cytosol)
   Genes: SAG0044_RS115405

5. D Glucose 1 phosphate D glucose 1 phosphate 6 phosphotransferase irreversible
   2 D-Glucose 1-phosphate + H+ → Alpha-D-Glucose 1,6-bisphosphate + D-glucose  (cytosol)
   Genes: WP_001062640.1

6. Sucrose:sucrose 1F-beta-D-fructosyltransferase
   2 Sucrose ⇌ 1F-beta-D-Fructosylsucrose + D-glucose  (cytosol)
   Genes: SAG0044_RS112760 or QOR44_RS01680

7. Maltodextrin phosphorylase (maltopentaose), EC 2.4.1.1
   maltopentaose + phosphate ⇌ D-Glucose 1-phosphate + Maltotetraose  (cytosol)
   Genes: glgP or SAG0044_RS114775

8. Maltodextrin phosphorylase (maltohexaose), EC 2.4.1.1
   Maltohexaose + phosphate ⇌ D-Glucose 1-phosphate + maltopentaose  (cytosol)
   Genes: glgP or SAG0044_RS114775

9. Maltodextrin phosphorylase (maltoheptaose), EC 2.4.1.1
   maltoheptaose + phosphate ⇌ D-Glucose 1-phosphate + Maltohexaose  (cytosol)
   Genes: SAG0044_RS114775 or glgP

10. Amylomaltase (maltohexaose), EC 2.4.1.25
   Maltose + Maltohexaose → D-glucose + maltoheptaose  (cytosol)
   Genes: SAG0044_RS114770

11. Amylomaltase (maltopentaose), EC 2.4.1.25
   Maltose + maltopentaose → D-glucose + Maltohexaose  (cytosol)
   Genes: SAG0044_RS114770

12. Amylomaltase (maltotetraose), EC 2.4.1.25
   Maltose + Maltotetraose → D-glucose + maltopentaose  (cytosol)
   Genes: SAG0044_RS114770

13. maltose-6-phosphate hydrolase, EC 3.2.1.122
   H2O + Maltose 6-phosphate → D-Glucose 6-phosphate + D-glucose  (cytosol)

14. Maltodextrin Glucosidase (Maltotriose), EC 3.2.1.20
   H2O + maltotriose → D-glucose + Maltose  (cytosol)

15. Amylomaltase (maltotriose), EC 2.4.1.25
   Maltose + maltotriose → D-glucose + Maltotetraose  (cytosol)
   Genes: SAG0044_RS114770

16. maltose O-acetyltransferase, EC 2.3.1.79
   Acetyl-CoA + Maltose ⇌ Acetyl-maltose + CoA  (cytosol)
   Genes: SAG0044_RS119020

17. pullulane hydrolysis by alpha-1,6 pullulanase and alpha-amylase, EC 3.2.1.41
   399 H2O + pullulan (n=1200 repeat units, alpha-1,4 and alph-1,6 bounds) → 400 maltotriose  (extracellular space)

18. trehalose-6-phosphate hydrolase, EC 3.2.1.93
   H2O + alpha,alpha-Trehalose 6-phosphate → D-Glucose 6-phosphate + D-glucose  (cytosol)
   Genes: SAG0044_RS115310

19. Alpha, Alpha-Trehalase, EC 3.2.1.28
   H2O + Trehalose → 2 D-glucose  (cytosol)
   Genes: WP_000966712.1 or SAG0044_RS120695

Subsystem: Starch and sucrose metabolism